One subsystem of Th17_SpecificModel_matlab (HelikarLab/COMO), a genome-scale metabolic model of Homo sapiens: 29 reactions and 29 genes.

reaction | equation | compartment | EC | gene rule | PMID
N-acetylgalactosamine kinase | N-Acetyl-D-Galactosamine + ATP → N-Acetyl-D-Galactosamine 1-Phosphate + ADP + H+ | cytoplasm | 2.7.1.157, 2.7.1.162 | - | -
UDP-N-acetylgalactosamine diphosphorylase | N-Acetyl-D-Galactosamine 1-Phosphate + H+ + Uridine-5'-TrIphosphate → Diphosphate + Uridine-5'-Diphosphate-N-Acetyl-D-Galactosamine | cytoplasm | 2.7.7.83 | - | -
UDP N acetylglucosamine 4 epimerase | Uridine-5'-Diphosphate-N-Acetyl-Alpha-D-Glucosamine ⇌ Uridine-5'-Diphosphate-N-Acetyl-D-Galactosamine | cytoplasm | 5.1.3.7 | GALE | -
N-acetylgalactosamine kinase (ITP) | N-Acetyl-D-Galactosamine + Iinosine-5'-Triphosphate → N-Acetyl-D-Galactosamine 1-Phosphate + H+ + Inosine-5'-Diphosphate | cytoplasm | - | - | -
N-Acetylneuraminate 9-phosphate pyruvate-lyase (pyruvate-phosphorylating) | H2O + D-Mannose 6-Phosphate + Phosphoenolpyruvate → 2-Keto-3-Deoxy-D-Glycero-D-Galactononic Acid 9-Phosphate + Orthophosphate | cytoplasm | 2.5.1.56 | NANS | -
2-keto-3deoxy-D-glycero-D-galactononic acid phosphohydrolase | H2O + 2-Keto-3-Deoxy-D-Glycero-D-Galactononic Acid 9-Phosphate → 2-Keto-3-Deoxy-D-Glycero-D-Galactononic Acid + Orthophosphate | cytoplasm | - | - | -
CHTNASE | Chitin + 2 H2O → 3 N-Acetyl-D-Glucosamine | cytoplasm | 3.2.1.14 | CHIA or MANSC1 or CHIT1 | -
N-acetylglucosamine kinase | N-Acetyl-D-Glucosamine + ATP → N-Acetyl-D-Glucosamine 6-Phosphate + ADP + H+ | cytoplasm | 2.7.1.59 | NAGK | -
Phosphoacetylglucosamine mutase | N-Acetyl-D-Glucosamine 6-Phosphate ⇌ N-Acetyl-D-Glucosamine 1-Phosphate | cytoplasm | 5.4.2.3 | PGM3 | -
UDP-N-acetylglucosamine diphosphorylase | N-Acetyl-D-Glucosamine 1-Phosphate + H+ + Uridine-5'-TrIphosphate → Diphosphate + Uridine-5'-Diphosphate-N-Acetyl-Alpha-D-Glucosamine | cytoplasm | 2.7.7.23 | UAP1 or UAP1L1 | -
UAG2EMAi | H2O + Uridine-5'-Diphosphate-N-Acetyl-Alpha-D-Glucosamine → N-Acetyl-D-Mannosamine + H+ + Uridine Diphosphate | cytoplasm | 5.1.3.14 | GNE | -
ACNMLr | N-Acetylneuraminate ⇌ N-Acetyl-D-Mannosamine + Pyruvate | cytoplasm | 4.1.3.3 | - | -
N-acetyl-D-mannosamine kinase | N-Acetyl-D-Mannosamine + ATP → N-Acetyl-D-Mannosamine 6-Phosphate + ADP + H+ | cytoplasm | 2.7.1.60 | GNE or NAGK | -
N-Acetylneuraminate 9-phosphate pyruvate-lyase (pyruvate-phosphorylating) | N-Acetyl-D-Mannosamine 6-Phosphate + H2O + Phosphoenolpyruvate → N-Acetylneuraminate 9-Phosphate + Orthophosphate | cytoplasm | 2.5.1.56 | NANS | -
N-Acetylneuraminate 9-phosphate phosphohydrolase | N-Acetylneuraminate 9-Phosphate + H2O → N-Acetylneuraminate + Orthophosphate | cytoplasm | 3.1.3.29 | NANP or ACP5 or ACP6 | -
CMPSAS | N-Acetylneuraminate + Cytidine-5'-Triphosphate → Cytidine-5'-Monophosphate-N-Acetyl-Beta-Neuraminate + Diphosphate | cytoplasm | 2.7.7.43 | CMAS | -
CMP sialic acid synthase, nuclear | N-Acetylneuraminate + Cytidine-5'-Triphosphate → Cytidine-5'-Monophosphate-N-Acetyl-Beta-Neuraminate + Diphosphate | nucleus | 2.7.7.43 | CMAS | -
Hexokinase (D-glucosamine:ATP) | ATP + D-Glucosamine → ADP + D-Glucosamine-6-Phosphate + H+ | cytoplasm | 2.7.1.1 | GCK or HK2 or HK1 or HKDC1 or HK3 | -
ACGAM6PSi | Acetyl Coenzyme A + D-Glucosamine-6-Phosphate → N-Acetyl-D-Glucosamine 6-Phosphate + CoA + H+ | cytoplasm | 2.3.1.4 | GNPNAT1 | -
Glucosamine-6-phosphate deaminase | D-Glucosamine-6-Phosphate + H2O → D-Fructose 6-Phosphate + Ammonium | cytoplasm | 3.5.99.6 | GNPDA2 or GNPDA1 | -
Glutamine-fructose-6-phosphate transaminase | D-Fructose 6-Phosphate + L-Glutamine → D-Glucosamine-6-Phosphate + L-Glutamate | cytoplasm | 2.6.1.16 | GFPT1 or GFPT2 | -
UDP-D-Glucuronate Carboxy-Lyase (UDP-D-Xylose-Forming) | H+ + Uridine-5'-Diphosphate-Glucuronate → CO2 + Uridine-5'-Diphosphate-Alpha-D-Xylose | endoplasmic_reticulum | 4.1.1.35 | UXS1 | -
UDP-N-acetyl-D-glucosamine 2-epimerase Aminosugars metabolism EC:5.1.3.14 | H2O + Uridine-5'-Diphosphate-N-Acetyl-Alpha-D-Glucosamine → N-Acetyl-D-Mannosamine + H+ + Uridine Diphosphate | endoplasmic_reticulum | 5.1.3.14 | GNE | -
Glycolysis / Glyconeogenesis EC:2.7.1.1 | D-Glucosamine + Iinosine-5'-Triphosphate → D-Glucosamine-6-Phosphate + H+ + Inosine-5'-Diphosphate | cytoplasm | 2.7.1.1 | HK1 or HK2 or HK3 | -
Glycolysis / Glyconeogenesis EC:2.7.1.1 | Deoxyadenosine Triphosphate + D-Glucosamine → Deoxyadenosine Diphosphate + D-Glucosamine-6-Phosphate + H+ | cytoplasm | 2.7.1.1 | HK1 or HK2 or HK3 | -
GDP-L-fucose:NADP+ 4-oxidoreductase (3,5-epimerizing) Fructose and mannose metabolism EC:1.1.1.271 | Guanosine-5'-Diphosphate-4-Dehydro-6-Deoxy-Alpha-D-Mannose + H+ + NADH → Guanosine-5'-Diphosphate-L-Fucose + NAD+ | cytoplasm | 1.1.1.271 | GFUS | -
EC:3.2.1.14 | 2 Chitin + H2O → 3 Chitobiose | extracellular | - | CHIT1 or CHIA | -
Transport reaction | Chitobiose [extracellular] → Chitobiose [lysosome] | several | - | - | -
Beta-N-acetylhexosaminidase Aminosugars metabolism EC:3.2.1.52 | Chitobiose + H2O → 2 N-Acetyl-D-Glucosamine | lysosome | 3.2.1.52 | (HEXB) and (OGA) and (HEXA) | -

Genes: GNPNAT1, NAGK, PGM3, NANS, NANP, ACP5, ACP6, GNE, CHIA, MANSC1, CHIT1, CMAS, GNPDA2, GNPDA1, GFPT1, GFPT2, GCK, HK2, HK1, HKDC1, HK3, UXS1, HEXB, OGA, HEXA, GFUS, GALE, UAP1, UAP1L1

Subsystem: Aminosugar metabolism